One subsystem of AGORA2 Pseudomonas aeruginosa PAO1, a genome-scale metabolic model of Pseudomonas aeruginosa PAO1, version 2.01: 12 reactions and 11 genes.
Reactions are grouped by the subsystem they have in other AGORA2 strains.

1. ATP:Pantothenate 4-Phosphotransferase, EC 2.7.1.33
   ATP + pantetheine <=> ADP + proton + Pantetheine 4-phosphate  (cytoplasm)
   Genes: 208964.12.4480_9.peg
   MetaNetX MNXR5843

2. Phosphopantetheine Adenylyltransferase (Ec 2.7.7.3)
   ATP + proton + Pantetheine 4-phosphate => Dephospho-CoA + Diphosphate  (cytoplasm)
   Genes: 208964.12.382_15.peg
   MetaNetX MNXR4514

3. Dephospho Coenzyme A Kinase, EC 2.7.1.24
   ATP + Dephospho-CoA => ADP + Coenzyme A + proton  (cytoplasm)
   Genes: 208964.12.4740_12.peg
   Rhea 18248; KEGG R00130; MetaNetX MNXR97762

4. 2 dehydropantoate formaldehyde lyase 3 methyl 2 oxobutanoate forming
   2-Dehydropantoate <=> 3-methyl-2-oxobutanoate + formaldehyde  (cytoplasm)
   Genes: DW52_RS0127920
   MetaNetX MNXR7147

5. 3-methyl-2-oxobutanoate hydroxymethyltransferase, EC 2.1.2.11
   3-methyl-2-oxobutanoate + Water + 5,10-Methylenetetrahydrofolate => 2-Dehydropantoate + 5,6,7,8-Tetrahydrofolate  (cytoplasm)
   Genes: 208964.12.1658.peg or 208964.12.4954.peg
   MetaNetX MNXR3626

6. 2-dehydropantoate 2-reductase, EC 1.1.1.169
   2-Dehydropantoate + proton + Nicotinamide adenine dinucleotide phosphate - reduced => Nicotinamide adenine dinucleotide phosphate + (R)-Pantoate  (cytoplasm)
   Genes: 208964.12.1815.peg or 208964.12.4605.peg

7. pantothenate synthase, EC 6.3.2.1
   beta-alanine + ATP + (R)-Pantoate => AMP + proton + (R)-Pantothenate + Diphosphate  (cytoplasm)
   Genes: 208964.12.4955.peg
   MetaNetX MNXR4088

8. Pantothenate Kinase, EC 2.7.1.33
   ATP + (R)-Pantothenate => D-4-Phosphopantothenate + ADP + proton  (cytoplasm)
   Genes: 208964.12.4480_9.peg
   Rhea 16376; KEGG R03018; MetaNetX MNXR103050

9. (R)-4-Phosphopantothenate:L-Cysteine Ligase Ec:6.3.2.5
   D-4-Phosphopantothenate + CTP + L-cysteine => N-((R)-4-Phosphopantothenoyl)-L-cysteine + CMP + proton + Diphosphate  (cytoplasm)
   Genes: 208964.12.5575.peg
   MetaNetX MNXR4400

10. Phosphopantothenoylcysteine Decarboxylase, EC 4.1.1.36
   N-((R)-4-Phosphopantothenoyl)-L-cysteine + proton => Carbon dioxide + Pantetheine 4-phosphate  (cytoplasm)
   Genes: 208964.12.5575.peg
   Rhea 16796; KEGG R03269; MetaNetX MNXR103098

11. acyl-carrier protein synthase, EC 2.7.8.7
   apoprotein + Coenzyme A => acyl carrier protein + proton + adenosine 3,5-bismonophosphate(4-)  (cytoplasm)
   MetaNetX MNXR81542

12. [acyl-carrier-protein] phosphodiesterase, EC 3.1.4.14
   acyl carrier protein + Water => apoprotein + proton + Pantetheine 4-phosphate  (cytoplasm)
   Genes: DW52_RS0125090
   MetaNetX MNXR81549

Genes: DW52_RS0127920, DW52_RS0125090, 208964.12.4740_12.peg, 208964.12.1815.peg, 208964.12.4605.peg, 208964.12.1658.peg, 208964.12.4954.peg, 208964.12.4955.peg, 208964.12.4480_9.peg, 208964.12.5575.peg, 208964.12.382_15.peg

Subsystem: CoA synthesis